One subsystem of AGORA2 Enterococcus faecium 7330519 3, a genome-scale metabolic model of Enterococcus faecium 7330519 3, version 2.01: 5 reactions and 6 genes.

reaction | equation | compartment | EC | gene rule | PMID
Alanyl Aminopeptidase (Cys-Gly) | L-cysteinylglycine + H2O => L-cysteine + Glycine | cytosol | 3.4.11.1, 3.4.11.2, 3.4.11.23, 3.4.13.-, 3.4.13.18 | SE9_RS14625 or SE9_RS14860 or SE9_RS12795 | -
Gamma-Glutamylcysteine Synthetase | ATP + L-cysteine + L-glutamate => ADP + gamma-L-Glutamyl-L-cysteine + H+ + phosphate | cytosol | 6.3.2.2 | SE9_RS03775 | -
Glutathione Synthetase | ATP + gamma-L-Glutamyl-L-cysteine + Glycine => ADP + Reduced glutathione + H+ + phosphate | cytosol | 6.3.2.3 | SE9_RS03775 | -
Glutathione Peroxidase | 2 Reduced glutathione + Hydrogen peroxide => Oxidized glutathione + 2 H2O | cytosol | 1.11.1.9 | SE9_RS11875 | -
glutathione disulfide reductase | 2 Reduced glutathione + NADP+ <=> Oxidized glutathione + H+ + NADPH | cytosol | 1.8.1.7 | SE9_RS05395 | -

Genes: SE9_RS14625, SE9_RS14860, SE9_RS12795, SE9_RS03775, SE9_RS11875, SE9_RS05395

Subsystem: Glutathione metabolism